Organism: Saccharomyces cerevisiae
Category: Metabolite Pathway / Metabolic

## Reactions and transport
1. Hydrogen Ion + Glycerone phosphate + NADPH => NADP + Glycerol 3-phosphate
2. (2E)-Hexadecenoyl-CoA + Glycerol 3-phosphate => Coenzyme A + 1-palmitoylglycerol 3-phosphate; enzyme: Glycerol-3-phosphate O-acyltransferase (GPT2, SCT1)
3. Palmityl-CoA + 1-palmitoylglycerol 3-phosphate => Coenzyme A + PA(12:0/16:1(11Z)); enzyme: oleoyl-CoA: lysophosphatidate acyltransferase (LOA1, ALE1, TGL4, SLC1, TGL5)
4. Transport: PA(12:0/16:1(11Z)) [Mitochondrial Outer Membrane] => PA(12:0/16:1(11Z)) [Inner Membrane]; transporter: Ups1/Mdm35p heterodimer (UPS1, MDM35)
5. Transport: PA(12:0/16:1(11Z)) [Endoplasmic Reticulum] => PA(12:0/16:1(11Z)) [Mitochondrial Outer Membrane]; transporter: ERMES COMPLEX (MMM1, MDM12, MDM10, MDM34)
6. Cytidine triphosphate + Hydrogen Ion + PA(12:0/16:1(11Z)) => Pyrophosphate + CDP-DG(12:0/16:1(11Z)); enzyme: Phosphatidate cytidylyltransferase (CDS1, TAM41); EC 2.7.7.41
7. Glycerol 3-phosphate + CDP-DG(12:0/16:1(11Z)) => Cytidine monophosphate + PGP(16:0/16:0) + Hydrogen Ion; enzyme: CDP-diacylglycerol--glycerol-3-phosphate 3-phosphatidyltransferase (PGS1); EC 2.7.8.5
8. Water + PGP(16:0/16:0) => PG(16:0/16:0) + Phosphate; enzyme: Phosphatidylglycerophosphatase GEP4, mitochondrial (GEP4); EC 3.1.3.27
9. PG(16:0/16:0) + CDP-DG(16:1(11Z)/20:0) => Cytidine monophosphate + CL(12:0/16:1(11Z)/16:1(11Z)/20:0) + Hydrogen Ion; enzyme: Cardiolipin synthase (CMP-forming) (CRD1); EC 2.7.8.41
10. CL(12:0/16:1(11Z)/16:1(11Z)/20:0) => CL(12:0/16:1(11Z)/16:1(11Z)/20:0) (the change is not specified)
11. CL(12:0/16:1(11Z)/16:1(11Z)/20:0) => 1-MLCL(0:0/16:0/16:0/16:0); enzyme: lipase Cldp1 (CENPK1137D_3078)
12. 1-MLCL(0:0/16:0/16:0/16:0) => 2-MLCL(16:0/16:0/16:0/0:0)
13. 2-MLCL(16:0/16:0/16:0/0:0) => 2-MLCL(16:0/16:0/16:0/0:0) (the change is not specified)
14. 2-MLCL(16:0/16:0/16:0/0:0) => CL(12:0/16:1(11Z)/16:1(11Z)/20:0); enzyme: transacylase Taz1p (CENPK1137D_1833)

## Proteins
Glycerol-3-phosphate O-acyltransferase 2 (GPT2, P36148); Glycerol-3-phosphate O-acyltransferase 1 (SCT1, P32784); acyl-CoA:lyso-phospholipid acyltransferase (ALE1, Q08548); Probable 1-acyl-sn-glycerol-3-phosphate acyltransferase (SLC1, P33333); Lipase 4 (TGL4, P36165); Lysophosphatidic acid:oleoyl-CoA acyltransferase 1 (LOA1, Q06508); Lipase 5 (TGL5, Q12043); CDP-diacylglycerol--glycerol-3-phosphate 3-phosphatidyltransferase (PGS1, P25578); Phosphatidate cytidylyltransferase, mitochondrial (TAM41, P53230); Phosphatidylglycerophosphatase GEP4, mitochondrial (GEP4, P38812); Protein UPS1, mitochondrial (UPS1, Q05776); Mitochondrial distribution and morphology protein 34 (MDM34, P53083); Phosphatidate cytidylyltransferase (CDS1, P38221); Mitochondrial distribution and morphology protein 35 (MDM35, O60200); Maintenance of mitochondrial morphology protein 1 (MMM1, P41800); Mitochondrial distribution and morphology protein 10 (MDM10, P18409); Mitochondrial distribution and morphology protein 12 (MDM12, Q92328); Cardiolipin synthase (CMP-forming) (CRD1, Q07560); lipase Cldp1 (CENPK1137D_3078, N1P9W4); transacylase Taz1p (CENPK1137D_1833, N1NWI7)

## Metabolites
(2E)-Hexadecenoyl-CoA; 1-MLCL(0:0/16:0/16:0/16:0); 1-palmitoylglycerol 3-phosphate; 2-MLCL(16:0/16:0/16:0/0:0); CDP-DG(12:0/16:1(11Z)); CDP-DG(16:1(11Z)/20:0); CL(12:0/16:1(11Z)/16:1(11Z)/20:0); Coenzyme A; Cytidine monophosphate; Cytidine triphosphate; Glycerol 3-phosphate; Glycerone phosphate; Hydrogen Ion; NADP; NADPH; PA(12:0/16:1(11Z)); PG(16:0/16:0); PGP(16:0/16:0); Palmityl-CoA; Phosphate; Pyrophosphate; Water

## Summary
The biosynthesis of cardiolipin (CL) begins in the endoplasmic reticulum. Glycerone phosphate interacts with an NADPH resulting in the release of NADP and glycerol 3-phosphate. Glycerol 3-phosphate reacts with glycerol-3-phosphate O-acyltransferase resulting in the release of 1-acyl-sn-glycerol 3-phosphate (lysophosphatidic acid or LysoPA). The resulting compound reacts with an acyl-CoA via lysophosphatidate acyltransferase, resulting in the release of a phosphatidic acid (PA or 1,2-diacyl-sn-glycerol 3-phosphate). Phosphatidic acid is transported to the mitochondrial outer membrane. Once in, it gets transported into the mitochondrial inner membrane. The phosphatidic acid reacts with cytidine triphosphate through a phosphatidate cytidyltransferase resulting in the release of a CDP-diacylglycerol (CDP-DG). The resulting compound reacts with a glycerol 3-phosphate through a CDP-diacylglycerol-glycerol-3-phosphate 3-phosphatidyltransferase resulting in the release of cytidine monophosphate and phosphatidylglycerophosphate (PGP). PGP reacts with phosphatidylglycerophosphatase GEP4 resulting in the release of phosphatidylglycerol (PG). PG reacts with a CDP-DG through a cardiolipin synthase resulting in the release of CL and cytidine monophosphate. Cardiolipin remodelling begins with the removal of an acyl chain to form 1-monolysocardiolipin (1-MLCL) via the lipase Cld1p. This is followed by the enzyme Taz1p transferring an acyl chain from a phospholipid (e.g. phosphatidylcholine) to reform cardiolipin.

## References
PMID 8196651, PMID 7961476, PMID 15210723, PMID 7476212, PMID 8789261, PMID 9169874, PMID 11544256, PMID 8196765, PMID 24374639, PMID 7608137, PMID 1332308, PMID 8972579, PMID 8203164

Pathway: Cardiolipin Biosynthesis CL(12:0/16:1(11Z)/16:1(11Z)/20:0) (SMP0006495, PW007293)